Pathway: Integrated stress response (ISR) signaling pathway - Rhodococcus sp. WB9
KEGG pathway rhwb04156
Organism: Rhodococcus sp. WB9 (Prokaryotes > Bacteria > Actinomycetota > Rhodococcus)
The steps and any description are KEGG's general ones. This genome's genes are matched to them by orthology.
Class: Cellular Processes > Cell growth and death

Genes:
* htpG (FND50_11790): (GenBank) molecular chaperone HtpG [K04079]
* FND50_14510: tRNA-Met [K14230]
* FND50_24035: tRNA-Met [K14230]
* FND50_28090: tRNA-Met [K14230]
* FND50_29965: tRNA-Met [K14230]
* dnaK (FND50_09800): (GenBank) molecular chaperone DnaK [K04043]
* dnaK (FND50_17650): (GenBank) molecular chaperone DnaK [K04043]
* dnaK (FND50_33260): (GenBank) molecular chaperone DnaK [K04043]
* groL (FND50_13475): (GenBank) chaperonin GroEL [K04077; EC 5.6.1.7]
* groL (FND50_20520): (GenBank) chaperonin GroEL [K04077; EC 5.6.1.7]
* groL (FND50_28920): (GenBank) chaperonin GroEL [K04077; EC 5.6.1.7]
